SRR9275396.asm1 (Gibbons-Lab/2021_microbiome_course_data): Galactose metabolism
Organism: an organism or community that the file does not name
5 reactions and 5 genes.
The model file names no subsystems; reactions are grouped by the subsystem or pathway that their identifiers have in BiGG, VMH, KEGG or MetaCyc, so a group may be only a fragment of its pathway.

1. Galactose-6-phosphate isomerase
   D-Galactose 6-phosphate <=> D-Tagatose 6-phosphate  (cytosol)
   Genes: k141_93_38

2. CT6PT
   CTP + D-Tagatose 6-phosphate => CDP + H+ + D-Tagatose 1,6-biphosphate  (cytosol)
   Genes: k141_125_69

3. UT6PT
   D-Tagatose 6-phosphate + UTP => H+ + D-Tagatose 1,6-biphosphate + UDP  (cytosol)
   Genes: k141_125_69

4. Aldose 1-epimerase (galactose), EC 5.1.3.3
   Beta D-Galactose => D-Galactose  (cytosol)
   Genes: k141_110_30 or k141_93_28

5. Raffinose galactohydrolase, EC 3.2.1.22
   H2O + Raffinose => D-Galactose + Sucrose  (cytosol)
   Genes: k141_112_23